# Mycolic acid biosynthesis - Geobacter sp. 60473
KEGG pathway gec00074
Organism: Geobacter sp. 60473 (Prokaryotes > Bacteria > Thermodesulfobacteriota > Geobacter)
Projected from a reference pathway through KEGG orthologs, so not all of it need apply to this organism.
Only part of this genome's gene assignments is listed here.
Class: Metabolism > Lipid metabolism

Reactions
  Malonyl-CoA + Acyl-carrier protein => Malonyl-[acyl-carrier protein]. Malonyl-CoA + Acyl-carrier protein <=> CoA + Malonyl-[acyl-carrier protein] (R01626, EC 2.3.1.39). Catalysed by [acyl-carrier-protein] S-malonyltransferase: fabD (GEO60473_10360).
